Alternate Carbon Metabolism in Achromobacter xylosoxidans
Subsystem of Achromobacter xylosoxidans PCF1_G1418 (cristalzucsd/Achromobacter_xylosoxidans), a genome-scale metabolic model of Achromobacter xylosoxidans. It holds 172 reactions and 161 genes.
The model file names no subsystems; reactions are grouped by the subsystem or pathway that their identifiers have in BiGG, VMH, KEGG or MetaCyc, so a group may be only a fragment of its pathway.

1. Phosphopentomutase (PPM), EC 5.4.2.7, 5.4.2.2
   Alpha-D-Ribose 1-phosphate ⇌ Alpha-D-Ribose 5-phosphate  (cytoplasm)
   Genes: fig|222.450.peg.3375 or fig|222.450.peg.2424

2. Ribose 5-phosphate phosphatase (R5PP)
   Alpha-D-Ribose 5-phosphate + H2O → D-Ribose + Phosphate  (cytoplasm)
   Genes: fig|222.450.peg.4231

3. Ribokinase (RBK), EC 2.7.1.15
   D-Ribose + ATP → Alpha-D-Ribose 5-phosphate + H+ + ADP  (cytoplasm)
   Genes: fig|222.450.peg.778

4. Arabinose-5-phosphate isomerase (A5PISO), EC 5.3.1.13
   D-Ribulose 5-phosphate ⇌ D-Arabinose 5-phosphate  (cytoplasm)
   Genes: fig|222.450.peg.2054

5. Aldehyde dehydrogenase (acetaldehyde, NADP) (ALDD2y), EC 1.2.1.4, 1.2.1.-, 1.2.1.5
   Nicotinamide adenine dinucleotide phosphate + H2O + Acetaldehyde → Acetate + 2 H+ + Nicotinamide adenine dinucleotide phosphate - reduced  (cytoplasm)
   Genes: fig|222.450.peg.3489 or fig|222.450.peg.1304 or fig|222.450.peg.2492 or fig|222.450.peg.4567 or fig|222.450.peg.1765

6. L-rhamnose isomerase (RMI), EC 5.3.1.14
   L-Rhamnose ⇌ L-Rhamnulose  (cytoplasm)

7. Rhamnulokinase (RMK), EC 2.7.1.5
   ATP + L-Rhamnulose → H+ + ADP + L-Rhamnulose 1-phosphate  (cytoplasm)

8. Rhamnulose-1-phosphate aldolase (RMPA), EC 4.1.2.19
   L-Rhamnulose 1-phosphate ⇌ Dihydroxyacetone phosphate + L-Lactaldehyde  (cytoplasm)
   Genes: fig|222.450.peg.3522

9. Tagatose-bisphosphate aldolase (TGBPA), EC 4.1.2.40
   D-Tagatose 1,6-biphosphate ⇌ Dihydroxyacetone phosphate + Glyceraldehyde 3-phosphate  (cytoplasm)
   Genes: fig|222.450.peg.2885

10. Glycerol-3-phosphate dehydrogenase (NADP) (G3PD2), EC 1.1.1.94
   Glycerol 3-phosphate + Nicotinamide adenine dinucleotide phosphate ⇌ Dihydroxyacetone phosphate + H+ + Nicotinamide adenine dinucleotide phosphate - reduced  (cytoplasm)
   Genes: fig|222.450.peg.2099

11. Alkaline phosphatase (ALKP), EC 3.1.3.2, 3.1.3.1
   Dihydroxyacetone phosphate + H2O → Phosphate + Dihydroxyacetone  (cytoplasm)
   Genes: fig|222.450.peg.5102 or fig|222.450.peg.3319

12. Dihydroxyacetone phosphotransferase (DHAPT), EC 2.7.1.121
   Phosphoenolpyruvate + Dihydroxyacetone → Dihydroxyacetone phosphate + Pyruvate  (cytoplasm)
   Genes: fig|222.450.peg.5412

13. L-fuculose 1-phosphate aldolase (FCLPA), EC 4.1.2.17
   L-Fuculose 1-phosphate ⇌ Dihydroxyacetone phosphate + L-Lactaldehyde  (cytoplasm)
   Genes: fig|222.450.peg.2127

14. Lacaldehyde reductase (S-propane-1,2-diol forming) (LCARS), EC 1.1.1.77
   H+ + L-Lactaldehyde + Nicotinamide adenine dinucleotide - reduced ⇌ Nicotinamide adenine dinucleotide + (S)-Propane-1,2-diol  (cytoplasm)
   Genes: fig|222.450.peg.1765

15. Lactaldehyde dehydrogenase (LCADi), EC 1.2.1.22
   Nicotinamide adenine dinucleotide + L-Lactaldehyde + H2O → 2 H+ + L-Lactate + Nicotinamide adenine dinucleotide - reduced  (cytoplasm)
   Genes: fig|222.450.peg.3147 or fig|222.450.peg.1347 or fig|222.450.peg.1347 or fig|222.450.peg.1347 or fig|222.450.peg.186 or fig|222.450.peg.5426 or fig|222.450.peg.2299 or fig|222.450.peg.1764

16. 2-keto-3-deoxy-L-rhamnonate aldolase (LKDRA)
   2-dehydro-3-deoxy-L-rhamnonate ⇌ L-Lactaldehyde + Pyruvate  (cytoplasm)
   Genes: fig|222.450.peg.3689

17. Lacaldehyde reductase (S-propane-1,2-diol forming) (LCARSyi)
   H+ + L-Lactaldehyde + Nicotinamide adenine dinucleotide phosphate - reduced → Nicotinamide adenine dinucleotide phosphate + (S)-Propane-1,2-diol  (cytoplasm)
   Genes: fig|222.450.peg.2923 or fig|222.450.peg.4525

18. 2-dehydro-3-deoxy-6-phosphogalactonate aldolase (DDPGALA), EC 4.1.2.21, 4.1.2.55
   2-Dehydro-3-deoxy-D-galactonate 6-phosphate ⇌ Glyceraldehyde 3-phosphate + Pyruvate  (cytoplasm)
   Genes: fig|222.450.peg.2288

19. Glyceraldehyde-3-phosphate phosphatase (GAPP)
   Glyceraldehyde 3-phosphate + H2O → D-Glyceraldehyde + Phosphate  (cytoplasm)
   Genes: fig|222.450.peg.4231

20. Alcohol dehydrogenase (glycerol) (ALCD19), EC 1.1.1.72, 1.1.1.21
   D-Glyceraldehyde + H+ + Nicotinamide adenine dinucleotide - reduced ⇌ Nicotinamide adenine dinucleotide + Glycerol  (cytoplasm)
   Genes: fig|222.450.peg.2923

21. Glycerol kinase (GLYK), EC 2.7.1.30
   ATP + Glycerol → H+ + Glycerol 3-phosphate + ADP  (cytoplasm)
   Genes: fig|222.450.peg.1175 or fig|222.450.peg.3798

22. Glycerol-3-phosphatase (G3PT), EC 3.1.3.2, 3.1.3.21
   Glycerol 3-phosphate + H2O → Phosphate + Glycerol  (cytoplasm)
   Genes: fig|222.450.peg.3319

23. Glycerol dehydrogenase (GLYCDx), EC 1.1.1.6
   Nicotinamide adenine dinucleotide + Glycerol → H+ + Dihydroxyacetone + Nicotinamide adenine dinucleotide - reduced  (cytoplasm)
   Genes: fig|222.450.peg.3433

24. Methylisocitrate lyase (MCITL2), EC 4.1.3.30
   Methylisocitrate ⇌ Succinate + Pyruvate  (cytoplasm)
   Genes: fig|222.450.peg.312 or fig|222.450.peg.312

25. 2-dehydro-3-deoxy-D-arabinonate Aldolase (2DDARAA)
   2-dehydro-3-deoxy-D-arabinonate ⇌ Pyruvate + Glycolaldehyde  (cytoplasm)
   Genes: fig|222.450.peg.3248

26. Propanoyl-CoA: succinate CoA-transferase (PPCSCT), EC 2.8.3.1
   Propanoyl-CoA + Succinate → Propionate (n-C3:0) + Succinyl-CoA  (cytoplasm)
   Genes: fig|222.450.peg.3023

27. Acetate-CoA ligase (ADP-forming) (ACCOAL), EC 6.2.1.13
   ATP + Propionate (n-C3:0) + Coenzyme A → ADP + Phosphate + Propanoyl-CoA  (cytoplasm)
   Genes: fig|222.450.peg.351 or fig|222.450.peg.355

28. Phosphate acetyltransferase (PTA2), EC 2.3.1.8, 2.3.1.222
   Phosphate + Propanoyl-CoA → Propanoyl phosphate + Coenzyme A  (cytoplasm)
   Genes: fig|222.450.peg.4914 or fig|222.450.peg.2841

29. Propionate kinase (PPAKr), EC 2.7.2.15
   Propanoyl phosphate + ADP ⇌ ATP + Propionate (n-C3:0)  (cytoplasm)
   Genes: fig|222.450.peg.2840

30. Propanoyl-CoA:NADP+ 2-oxidoreductase (PCNO), EC 1.3.1.-, 1.3.1.84
   Propanoyl-CoA + Nicotinamide adenine dinucleotide phosphate ⇌ H+ + Nicotinamide adenine dinucleotide phosphate - reduced + Propenoyl-CoA  (cytoplasm)
   Genes: fig|222.450.peg.2923

31. 2-methylcitrate synthase (MCITS), EC 2.3.3.5
   Propanoyl-CoA + H2O + Oxaloacetate → H+ + 2-Methylcitrate + Coenzyme A  (cytoplasm)
   Genes: fig|222.450.peg.313

32. 2-methylcitrate dehydratase (MCITD), EC 4.2.1.79
   2-Methylcitrate → Cis-2-Methylaconitate + H2O  (cytoplasm)
   Genes: fig|222.450.peg.314

33. 2-methylisocitrate dehydratase (MICITDr), EC 4.2.1.99
   Cis-2-Methylaconitate + H2O ⇌ Methylisocitrate  (cytoplasm)
   Genes: fig|222.450.peg.314 or fig|222.450.peg.2329 or fig|222.450.peg.2329

34. D-mannonate hydrolyase (MNNH), EC 4.2.1.8
   D-Mannonate → 2-Dehydro-3-deoxy-D-gluconate + H2O  (cytoplasm)
   Genes: fig|222.450.peg.1201

35. 2-dehydro-3-deoxygluconokinase (DDGLK), EC 2.7.1.45, 2.7.1.178
   2-Dehydro-3-deoxy-D-gluconate + ATP → H+ + ADP + 2-Dehydro-3-deoxy-D-gluconate 6-phosphate  (cytoplasm)
   Genes: fig|222.450.peg.736

36. Altronate hydrolase (ALTRH), EC 4.2.1.7
   D-Altronate → 2-Dehydro-3-deoxy-D-gluconate + H2O  (cytoplasm)
   Genes: fig|222.450.peg.4737

37. Phosphomannomutase (PMANM), EC 5.4.2.8
   D-Mannose 1-phosphate ⇌ D-Mannose 6-phosphate  (cytoplasm)
   Genes: fig|222.450.peg.3375 or fig|222.450.peg.2424

38. Mannose-6-phosphate isomerase (MAN6PI), EC 5.3.1.8
   D-Mannose 6-phosphate ⇌ D-Fructose 6-phosphate  (cytoplasm)
   Genes: fig|222.450.peg.5372 or fig|222.450.peg.3370

39. Sorbitol-6-phosphate dehydrogenase (SBTPD), EC 1.1.1.140
   Nicotinamide adenine dinucleotide + D-Sorbitol 6-phosphate ⇌ H+ + D-Fructose 6-phosphate + Nicotinamide adenine dinucleotide - reduced  (cytoplasm)
   Genes: fig|222.450.peg.3430

40. D-fructose 6-phosphate phosphatase (F6PP)
   H2O + D-Fructose 6-phosphate → D-Fructose + Phosphate  (cytoplasm)
   Genes: fig|222.450.peg.4231

41. Xylose isomerase (XYLI2), EC 5.3.1.5
   D-Glucose ⇌ D-Fructose  (cytoplasm)

42. Hexokinase (D-fructose:ATP) (HEX7), EC 2.7.1.1, 2.7.1.4
   D-Fructose + ATP → H+ + ADP + D-Fructose 6-phosphate  (cytoplasm)

43. Allulose 6-phosphate epimerase (ALLULPE), EC 5.1.3.-
   Allulose 6-phosphate ⇌ D-Fructose 6-phosphate  (cytoplasm)
   Genes: fig|222.450.peg.1339

44. Mannose 6-phosphate phosphatase (MN6PP)
   H2O + D-Mannose 6-phosphate → Phosphate + D-Mannose  (cytoplasm)
   Genes: fig|222.450.peg.4231

45. UDPglucose 4-epimerase (UDPG4E), EC 5.1.3.2
   UDPglucose ⇌ UDPgalactose  (cytoplasm)
   Genes: fig|222.450.peg.3377 or fig|222.450.peg.2434 or fig|222.450.peg.2300 or fig|222.450.peg.1898

46. Galactitol-1-phosphate dehydrogenase (GLTPD), EC 1.1.1.251
   Nicotinamide adenine dinucleotide + Galactitol 1-phosphate ⇌ H+ + D-Tagatose 6-phosphate + Nicotinamide adenine dinucleotide - reduced  (cytoplasm)
   Genes: fig|222.450.peg.1205

47. Phosphoglycolate phosphatase (PGLYCP), EC 3.1.3.18
   2-Phosphoglycolate + H2O → Glycolate + Phosphate  (cytoplasm)
   Genes: fig|222.450.peg.1340

48. Glycolate oxidase (GLYCTO4)
   Glycolate + 2-Demethylmenaquinone 8 → Glyoxylate + 2-Demethylmenaquinol 8  (cytoplasm)
   Genes: fig|222.450.peg.53 and fig|222.450.peg.55 and fig|222.450.peg.54

49. Glycolate oxidase (GLYCTO2)
   Glycolate + Ubiquinone-8 → Glyoxylate + Ubiquinol-8  (cytoplasm)
   Genes: fig|222.450.peg.53 and fig|222.450.peg.55 and fig|222.450.peg.54

50. 2,5-diketo-D-gluconate reductase (NADPH) (DKGLCNR2y), EC 1.1.1.215
   H+ + 2,5-diketo-D-gluconate + Nicotinamide adenine dinucleotide phosphate - reduced → Nicotinamide adenine dinucleotide phosphate + 5-Dehydro-D-gluconate  (cytoplasm)
   Genes: fig|222.450.peg.4007

51. L-idonate 5-dehydrogenase (IDOND), EC 1.1.1.264, 1.1.1.366
   H+ + 5-Dehydro-D-gluconate + Nicotinamide adenine dinucleotide - reduced ⇌ L-Idonate + Nicotinamide adenine dinucleotide  (cytoplasm)
   Genes: fig|222.450.peg.1205

52. L-indonate 5-dehydrogenase (NADP) (IDOND2), EC 1.1.1.264
   H+ + 5-Dehydro-D-gluconate + Nicotinamide adenine dinucleotide phosphate - reduced → L-Idonate + Nicotinamide adenine dinucleotide phosphate  (cytoplasm)
   Genes: fig|222.450.peg.1205

53. 5-dehydro-D-gluconate reductase (5DGLCNR), EC 1.1.1.69
   H+ + 5-Dehydro-D-gluconate + Nicotinamide adenine dinucleotide phosphate - reduced → D-Gluconate + Nicotinamide adenine dinucleotide phosphate  (cytoplasm)
   Genes: fig|222.450.peg.1645

54. Gluconokinase (GNK), EC 2.7.1.12
   ATP + D-Gluconate → H+ + ADP + 6-Phospho-D-gluconate  (cytoplasm)

55. Phosphogluconate phosphatase (GNP)
   6-Phospho-D-gluconate + H2O → Phosphate + D-Gluconate  (cytoplasm)
   Genes: fig|222.450.peg.2654

56. 5-keto-D-gluconate 5-reductase (5DKGR)
   Nicotinamide adenine dinucleotide + D-Gluconate ⇌ H+ + 5-Dehydro-D-gluconate + Nicotinamide adenine dinucleotide - reduced  (cytoplasm)
   Genes: fig|222.450.peg.1645 or fig|222.450.peg.566

57. Adenosine hydrolase (ADNUC), EC 3.2.2.8, 3.2.2.7, 3.2.2.1
   Adenosine + H2O → D-Ribose + Adenine  (cytoplasm)
   Genes: fig|222.450.peg.2203

58. Phosphoglucomutase (PGMT), EC 5.4.2.2, 5.4.2.8, 5.4.2.5
   D-Glucose 1-phosphate ⇌ D-Glucose 6-phosphate  (cytoplasm)
   Genes: fig|222.450.peg.3375 or fig|222.450.peg.2424

59. Fructose-1-phosphate kinase (FRUK), EC 2.7.1.56
   D-Fructose 1-phosphate + ATP → H+ + ADP + D-Fructose 1,6-bisphosphate  (cytoplasm)

60. Trehalose-phosphatase (TRE6PP), EC 3.1.3.12
   H2O + Alpha,alpha'-Trehalose 6-phosphate → Phosphate + Trehalose  (cytoplasm)
   Genes: fig|222.450.peg.2840

61. 2,5-diketo-D-gluconate reductase (DKGLCNR1)
   H+ + 2,5-diketo-D-gluconate + Nicotinamide adenine dinucleotide phosphate - reduced → 2-Dehydro-L-gulonate + Nicotinamide adenine dinucleotide phosphate  (cytoplasm)
   Genes: fig|222.450.peg.2593 or fig|222.450.peg.5356

62. 2-dehydro-L-gulonate reductase (NADH) (2DGULRx)
   H+ + 2-Dehydro-L-gulonate + Nicotinamide adenine dinucleotide - reduced → L-Idonate + Nicotinamide adenine dinucleotide  (cytoplasm)
   Genes: fig|222.450.peg.4007

63. 2-dehydro-L-gulonate reductase (NADPH) (2DGULRy)
   H+ + 2-Dehydro-L-gulonate + Nicotinamide adenine dinucleotide phosphate - reduced → L-Idonate + Nicotinamide adenine dinucleotide phosphate  (cytoplasm)
   Genes: fig|222.450.peg.4007

64. 2-Dehydro-L-gulonate reductase to gluconate (NADH) (2DGULRGx)
   H+ + 2-Dehydro-L-gulonate + Nicotinamide adenine dinucleotide - reduced → Nicotinamide adenine dinucleotide + D-Gluconate  (cytoplasm)
   Genes: fig|222.450.peg.4007

65. 2-Dehydro-L-gulonate reductase to gluconate (NADPH) (2DGULRGy)
   H+ + 2-Dehydro-L-gulonate + Nicotinamide adenine dinucleotide phosphate - reduced → D-Gluconate + Nicotinamide adenine dinucleotide phosphate  (cytoplasm)
   Genes: fig|222.450.peg.4007

66. L-arabinose isomerase (ARAI), EC 5.3.1.4, 5.3.1.5
   L-Arabinose ⇌ L-Ribulose  (cytoplasm)

67. L-ribulokinase (L-ribulose) (RBK_L1), EC 2.7.1.16
   ATP + L-Ribulose → H+ + ADP + L-Ribulose 5-phosphate  (cytoplasm)

68. L-ribulose-phosphate 4-epimerase (RBP4E), EC 5.1.3.4
   L-Ribulose 5-phosphate ⇌ D-Xylulose 5-phosphate  (cytoplasm)
   Genes: fig|222.450.peg.5202

69. L-ascorbate 6-phosphate lactonase (ASCBPL), EC 3.1.1.-
   L-ascorbate-6-phosphate + H2O → 3-keto-L-gulonate-6-phosphate + H+  (cytoplasm)

70. 3-keto-L-gulonate 6-phosphate decarboxylase (KG6PDC), EC 4.1.1.85
   3-keto-L-gulonate-6-phosphate + H+ → L-Xylulose 5-phosphate + CO2  (cytoplasm)

71. L-xylulose 5-phosphate 3-epimerase (X5PL3E), EC 5.-.-.-, 5.1.3.22
   L-Xylulose 5-phosphate → L-Ribulose 5-phosphate  (cytoplasm)

72. 2-hydroxy-6-ketonona-2,4-dienedioic acid hydrolase (HKNDDH), EC 3.7.1.14
   H2O + 2-Hydroxy-6-oxonona-2,4-diene-1,9-dioate → H+ + Succinate + 2-Oxopent-4-enoate  (cytoplasm)
   Genes: fig|222.450.peg.2179

73. 2-oxopent-4-enoate hydratase (OP4ENH), EC 4.2.1.80
   H2O + 2-Oxopent-4-enoate → 4-Hydroxy-2-oxopentanoate  (cytoplasm)
   Genes: fig|222.450.peg.4643 or fig|222.450.peg.3690

74. 2-O-alpha-mannosyl-6-phosphate-D-glycerate hydrolase (MANPGH), EC 3.2.1.170
   2(alpha-D-Mannosyl-6-phosphate)-D-glycerate + H2O → (R)-Glycerate + D-Mannose 6-phosphate  (cytoplasm)
   Genes: fig|222.450.peg.2472

75. Tartronate semialdehyde reductase (TRSARr), EC 1.1.1.60
   H+ + 2-Hydroxy-3-oxopropanoate + Nicotinamide adenine dinucleotide - reduced ⇌ Nicotinamide adenine dinucleotide + (R)-Glycerate  (cytoplasm)
   Genes: fig|222.450.peg.906

76. N-acetylmannosamine 6-phosphate epimerase (AMANAPEr), EC 5.1.3.9
   N-Acetyl-D-mannosamine 6-phosphate ⇌ N-Acetyl-D-glucosamine 6-phosphate  (cytoplasm)
   Genes: fig|222.450.peg.1286

77. N-acetylglucosamine-6-phosphate deacetylase (AGDC), EC 3.5.1.25
   N-Acetyl-D-glucosamine 6-phosphate + H2O → Acetate + D-Glucosamine 6-phosphate  (cytoplasm)

78. Glucosamine-6-phosphate deaminase (G6PDA), EC 3.5.99.6
   H2O + D-Glucosamine 6-phosphate → Ammonium + D-Fructose 6-phosphate  (cytoplasm)

79. Taurine dioxygenase (TAUDO), EC 1.14.11.17
   2-Oxoglutarate + O2 + Taurine → H+ + Sulfite + Aminoacetaldehyde + Succinate + CO2  (cytoplasm)
   Genes: fig|222.450.peg.1727

80. Maltodextrin glucosidase (maltotriose) (MLTG1), EC 3.2.1.20
   H2O + Maltotriose → Maltose + D-Glucose  (cytoplasm)
   Genes: fig|222.450.peg.849

81. D-glucose O-acetyltransferase (GLCATr), EC 2.3.1.79
   Acetyl-CoA + D-Glucose ⇌ 6-Acetyl-D-glucose + Coenzyme A  (cytoplasm)
   Genes: fig|222.450.peg.4344

82. Amylomaltase (maltohexaose) (AMALT4), EC 2.4.1.25
   Maltose + Maltohexaose → D-Glucose + Maltoheptaose  (cytoplasm)
   Genes: fig|222.450.peg.4704

83. Maltodextrin glucosidase (maltoheptaose) (MLTG5), EC 3.2.1.20
   H2O + Maltoheptaose → D-Glucose + Maltohexaose  (cytoplasm)
   Genes: fig|222.450.peg.849

84. Maltodextrin glucosidase (maltohexaose) (MLTG4), EC 3.2.1.20
   Maltohexaose + H2O → D-Glucose + Maltopentaose  (cytoplasm)
   Genes: fig|222.450.peg.849

85. Maltodextrin glucosidase (maltopentaose) (MLTG3), EC 3.2.1.20, 3.2.1.74
   Maltopentaose + H2O → D-Glucose + Maltotetraose  (cytoplasm)
   Genes: fig|222.450.peg.849

86. Amylomaltase (maltotetraose) (AMALT2), EC 2.4.1.25
   Maltose + Maltotetraose → D-Glucose + Maltopentaose  (cytoplasm)
   Genes: fig|222.450.peg.4704

87. Amylomaltase (maltopentaose) (AMALT3), EC 2.4.1.25
   Maltose + Maltopentaose → D-Glucose + Maltohexaose  (cytoplasm)
   Genes: fig|222.450.peg.4704

88. Maltose O-acetyltransferase (MALTATr), EC 2.3.1.79
   Acetyl-CoA + Maltose ⇌ Acetyl-maltose + Coenzyme A  (cytoplasm)
   Genes: fig|222.450.peg.4344

89. Amylomaltase (maltotriose) (AMALT1), EC 2.4.1.25
   Maltose + Maltotriose → D-Glucose + Maltotetraose  (cytoplasm)
   Genes: fig|222.450.peg.4704

90. N-Acetylneuraminate lyase (ACNML), EC 4.1.3.3
   N-Acetylneuraminate → N-Acetyl-D-mannosamine + Pyruvate  (cytoplasm)
   Genes: fig|222.450.peg.3248

91. Malate decarboxylating oxidoreductase (decarboxylating) (MALDDH), EC 1.1.1.83
   Nicotinamide adenine dinucleotide + D-Malate → Pyruvate + Nicotinamide adenine dinucleotide - reduced + CO2  (cytoplasm)
   Genes: fig|222.450.peg.5563

92. UDPgalactose pyrophosphohydrolase (UDPGALPpp), EC 3.6.1.45
   H2O + UDPgalactose → Alpha-D-Galactose 1-phosphate + 2 H+ + UMP  (periplasm)
   Genes: fig|222.450.peg.1422

93. UDP-N-acetyl-D-glucosamine pyrophosphohydrolase (periplasm) (UACGAMPpp), EC 3.6.1.45
   H2O + UDP-N-acetyl-D-glucosamine → 2 H+ + N-Acetyl-D-glucosamine 1-phosphate + UMP  (periplasm)
   Genes: fig|222.450.peg.1422

94. UDP-N-acetyl-D-galactosamine pyrophosphohydrolase (periplasm) (UACGALPpp), EC 3.6.1.45
   H2O + UDP-N-acetyl-D-galactosamine → 2 H+ + N-Acetyl-D-galactosamine 1-phosphate + UMP  (periplasm)
   Genes: fig|222.450.peg.1422

95. UDP-D-glucuronate pyrophosphohydrolase (periplasm) (UGLCURPpp)
   H2O + UDP-D-glucuronate → 2 H+ + D-Glucuronate 1-phosphate + UMP  (periplasm)
   Genes: fig|222.450.peg.1422

96. Ribose 1-phosphokinase (R1PK)
   Alpha-D-Ribose 1-phosphate + ATP → H+ + D-Ribose 1,5-bisphosphate + ADP  (cytoplasm)

97. Ribose-1,5-bisphosphokinase (R15BPK), EC 2.7.4.23
   D-Ribose 1,5-bisphosphate + ATP → ADP + 5-Phospho-alpha-D-ribose 1-diphosphate  (cytoplasm)
   Genes: fig|222.450.peg.2869

98. 3-keto-L-gulonate kinase (3KGK), EC 2.7.1.53
   ATP + 3-Dehydro-L-gulonate → 3-keto-L-gulonate-6-phosphate + H+ + ADP  (cytoplasm)
   Genes: fig|222.450.peg.1175

99. Allose kinase (ALLK), EC 2.7.1.55
   D-Allose + ATP → H+ + ADP + D-Allose 6-phosphate  (cytoplasm)
   Genes: fig|222.450.peg.833

100. Allose 6-phosphate isomerase (ALLPI), EC 5.3.1.6
   D-Allose 6-phosphate ⇌ Allulose 6-phosphate  (cytoplasm)
   Genes: fig|222.450.peg.5663

101. Galactarate dehydratase (GALCTD), EC 4.2.1.42
   D-Galactarate → 5-Dehydro-4-deoxy-D-glucarate + H2O  (cytoplasm)
   Genes: fig|222.450.peg.4737

102. 5-dehydro-4-deoxyglucarate aldolase (GLCRAL), EC 4.1.2.20
   5-Dehydro-4-deoxy-D-glucarate → 2-Hydroxy-3-oxopropanoate + Pyruvate  (cytoplasm)
   Genes: fig|222.450.peg.3707

103. Hydroxypyruvate isomerase (HPYRI), EC 5.3.1.22
   Hydroxypyruvate ⇌ 2-Hydroxy-3-oxopropanoate  (cytoplasm)
   Genes: fig|222.450.peg.2137 or fig|222.450.peg.2137

104. Methylmalonyl-CoA decarboxylase (MMCD), EC 4.1.1.9, 4.1.1.41
   H+ + (S)-Methylmalonyl-CoA → Propanoyl-CoA + CO2  (cytoplasm)
   Genes: fig|222.450.peg.3079

105. 2,5-diketo-D-gluconate reductase (NADH) (DKGLCNR2x)
   H+ + 2,5-diketo-D-gluconate + Nicotinamide adenine dinucleotide - reduced → Nicotinamide adenine dinucleotide + 5-Dehydro-D-gluconate  (cytoplasm)
   Genes: fig|222.450.peg.4007

106. Glycerol 2-phosphate phosphatase (periplasmic) (G2PPpp), EC 3.1.3.19
   H2O + Glycerol 2-phosphate → Glycerol + Phosphate  (periplasm)
   Genes: fig|222.450.peg.138

107. UDPglucose pyrophosphohydrolase (UDPGPpp), EC 3.6.1.8, 3.6.1.45, 3.6.1.9
   H2O + UDPglucose → 2 H+ + D-Glucose 1-phosphate + UMP  (periplasm)
   Genes: fig|222.450.peg.4996

108. Aldehyde dehydrogenase (propanal, NADP) (ALDD3y)
   Nicotinamide adenine dinucleotide phosphate + H2O + Propanal → 2 H+ + Propionate (n-C3:0) + Nicotinamide adenine dinucleotide phosphate - reduced  (cytoplasm)
   Genes: fig|222.450.peg.3489 or fig|222.450.peg.2492 or fig|222.450.peg.1347 or fig|222.450.peg.1347 or fig|222.450.peg.1347 or fig|222.450.peg.186 or fig|222.450.peg.5426 or fig|222.450.peg.5141 or fig|222.450.peg.2299 or fig|222.450.peg.1764

109. Galactonate dehydratase (GALCTND), EC 4.2.1.140, 4.2.1.6
   D-Galactonate → H2O + 2-Dehydro-3-deoxy-D-galactonate  (cytoplasm)
   Genes: fig|222.450.peg.2287

110. 2-dehydro-3-deoxygalactonokinase (DDGALK), EC 2.7.1.58, 2.7.1.178
   ATP + 2-Dehydro-3-deoxy-D-galactonate → H+ + ADP + 2-Dehydro-3-deoxy-D-galactonate 6-phosphate  (cytoplasm)
   Genes: fig|222.450.peg.2289

111. 2 deoxyglucose 6 phosphatase (2DOXG6PP), EC 3.1.3.68
   2 Deoxy D glucose 6 phosphate + H2O → Phosphate + 2 Deoxy D glucose  (cytoplasm)
   Genes: fig|222.450.peg.4231

112. 2-Oxobutanoate formate lyase (OBTFL), EC 2.3.1.54
   2-Oxobutanoate + Coenzyme A → Propanoyl-CoA + Formate  (cytoplasm)

113. Formyl-CoA Transferase (FORCT), EC 2.8.3.16
   Oxalate + Formyl-CoA(4-) ⇌ Oxalyl-CoA + Formate  (cytoplasm)
   Genes: fig|222.450.peg.1283

114. Oxalyl-CoA decarboxylase (OXCDC), EC 4.1.1.8
   H+ + Oxalyl-CoA → Formyl-CoA(4-) + CO2  (cytoplasm)
   Genes: fig|222.450.peg.865

115. 6-phospho-beta-glucosidase (BGLA1)
   6-Phospho-beta-D-glucosyl-(1,4)-D-glucose + H2O → D-Glucose + D-Glucose 6-phosphate  (cytoplasm)

116. D(-)-tartrate dehydratase (DTARTD), EC 4.2.1.81
   D-tartrate → H2O + Oxaloacetate  (cytoplasm)
   Genes: fig|222.450.peg.800

117. L-galactonate oxidoreductase (GALCTLO), EC 1.1.1.
   Nicotinamide adenine dinucleotide + L-Galactonate → H+ + D-Tagaturonate + Nicotinamide adenine dinucleotide - reduced  (cytoplasm)
   Genes: fig|222.450.peg.2923 or fig|222.450.peg.1205 or fig|222.450.peg.4525

118. L-xylulokinase (XYLK2), EC 2.7.1.53
   ATP + L-Xylulose → H+ + L-Xylulose 5-phosphate + ADP  (cytoplasm)
   Genes: fig|222.450.peg.1175

119. 3,5-cyclic-nucleotide phosphodiesterase (CDGUNPD)
   Cyclic diguanosine monophosphate + H2O → H+ + 5-Phosphoguanylyl(3->5)guanosine  (cytoplasm)
   Genes: fig|222.450.peg.2364 or fig|222.450.peg.5223 or fig|222.450.peg.2642 or fig|222.450.peg.1138

120. Aldehyde dehydrogenase (phenylacetaldehyde, NAD) (ALDD19xr), EC 1.2.1.5, 1.2.1.39
   Nicotinamide adenine dinucleotide + Phenylacetaldehyde + H2O ⇌ 2 H+ + Phenylacetic acid + Nicotinamide adenine dinucleotide - reduced  (cytoplasm)
   Genes: fig|222.450.peg.5554

121. Phenylacetate-CoA ligase (PACCOAL), EC 6.2.1.30
   Phenylacetic acid + ATP + Coenzyme A → Phenylacetyl-CoA + Diphosphate + AMP  (cytoplasm)
   Genes: fig|222.450.peg.183

122. Phenylacetyl-CoA thioesterase (PACOAT)
   Phenylacetyl-CoA + H2O → H+ + Phenylacetic acid + Coenzyme A  (cytoplasm)
   Genes: fig|222.450.peg.184

123. Ring 1,2-phenylacetyl-CoA epoxidase (NADPH) (PACCOAE)
   H+ + Phenylacetyl-CoA + O2 + Nicotinamide adenine dinucleotide phosphate - reduced → Nicotinamide adenine dinucleotide phosphate + H2O + Ring 1,2-epoxyphenylacetyl-CoA  (cytoplasm)
   Genes: fig|222.450.peg.191

124. Ring 1,2-epoxyphenylacetyl-CoA isomerase (oxepin-CoA forming) (REPHACCOAI)
   Ring 1,2-epoxyphenylacetyl-CoA ⇌ 2-oxepin-2(3H)-ylideneacetyl-CoA  (cytoplasm)
   Genes: fig|222.450.peg.185

125. Oxepin-CoA hydrolase/ 3-oxo-5,6-dehydrosuberyl-CoA semialdehyde dehydrogenase (NADP+) (OXCOAHDH)
   Nicotinamide adenine dinucleotide phosphate + 2 H2O + 2-oxepin-2(3H)-ylideneacetyl-CoA → 2 H+ + 3-oxo-5,6-dehydrosuberyl-CoA + Nicotinamide adenine dinucleotide phosphate - reduced  (cytoplasm)
   Genes: fig|222.450.peg.3381

126. 3-oxo-5,6-dehydrosuberyl-CoA thiolase (OXDHCOAT), EC 2.3.1.223
   3-oxo-5,6-dehydrosuberyl-CoA + Coenzyme A → Acetyl-CoA + 2,3-dehydroadipyl-CoA  (cytoplasm)
   Genes: fig|222.450.peg.185 and fig|222.450.peg.3726

127. 2,3-dehydroadipyl-CoA hydratase (DHACOAH), EC 4.2.1.17
   H2O + 2,3-dehydroadipyl-CoA ⇌ (3S)-3-Hydroxyadipyl-CoA  (cytoplasm)
   Genes: fig|222.450.peg.1288 or fig|222.450.peg.1287 or fig|222.450.peg.1135 or fig|222.450.peg.801 or fig|222.450.peg.783 or fig|222.450.peg.5215 or fig|222.450.peg.4593 or fig|222.450.peg.4162 or fig|222.450.peg.3965 or fig|222.450.peg.3845 or fig|222.450.peg.3352 or fig|222.450.peg.3334 or fig|222.450.peg.2926

128. 3-hydroxyadipyl-CoA dehydrogenase (NAD+) (HADPCOADH3), EC 1.1.1.35, 1.1.1.157
   Nicotinamide adenine dinucleotide + (3S)-3-Hydroxyadipyl-CoA ⇌ H+ + 3-Oxoadipyl-CoA + Nicotinamide adenine dinucleotide - reduced  (cytoplasm)
   Genes: fig|222.450.peg.3431 or fig|222.450.peg.2187 or fig|222.450.peg.1282 or fig|222.450.peg.5228 or fig|222.450.peg.3350 or fig|222.450.peg.3031

129. Acetyl-CoA:acetoacetyl-CoA transferase (ACACCT), EC 2.8.3.9, 2.8.3.8
   Acetyl-CoA + Acetoacetate → Acetate + Acetoacetyl-CoA  (cytoplasm)
   Genes: fig|222.450.peg.343 and fig|222.450.peg.342

130. Acetyl-CoA:butyrate-CoA transferase (BUTCT), EC 2.8.3.8
   Acetyl-CoA + Butyrate (n-C4:0) → Acetate + Butanoyl-CoA  (cytoplasm)
   Genes: fig|222.450.peg.343 and fig|222.450.peg.342

131. Acetyl-CoA:hexanoate-CoA transferase (HXCT), EC 2.8.3.8
   Acetyl-CoA + Hexanoate (n-C6:0) → Acetate + Hexanoyl-CoA (n-C6:0CoA)  (cytoplasm)
   Genes: fig|222.450.peg.343 and fig|222.450.peg.342

132. D-xylonate dehydratase (DXYLTD)
   D-Xylonate ⇌ H2O + 2-dehydro-3-deoxy-D-arabinonate  (cytoplasm)
   Genes: fig|222.450.peg.898

133. 1-O-Methyl-Beta-D-glucuronidase (METGLCUR)
   1-O-methyl-Beta-D-glucuronate + H2O → D-Glucuronate + Methanol  (cytoplasm)

134. Glucuronate isomerase (D-glucuronate) (GUI1), EC 5.3.1.12
   D-Glucuronate ⇌ D-Fructuronate  (cytoplasm)

135. Mannonate oxidoreductase (MANAO), EC 1.1.1.57
   Nicotinamide adenine dinucleotide + D-Mannonate ⇌ H+ + D-Fructuronate + Nicotinamide adenine dinucleotide - reduced  (cytoplasm)
   Genes: fig|222.450.peg.1200 or fig|222.450.peg.2482

136. Myo-Inositol:oxygen oxidoreductase (INOSTO), EC 1.13.99.1
   O2 + Myo-Inositol ⇌ H+ + D-Glucuronate + H2O  (cytoplasm)

137. Glycerol-2-phosphate phosphatase (G2PP), EC 3.1.3.19
   Glycerol 2-phosphate + H2O → Phosphate + Glycerol  (cytoplasm)
   Genes: fig|222.450.peg.3289

138. 7-?-hydroxysteroid dehydrogenase (CHOLID)
   Nicotinamide adenine dinucleotide + Cholate c → H+ + 3?,12?-dihydroxy-7-oxo-5?-cholan-24-oate + Nicotinamide adenine dinucleotide - reduced  (cytoplasm)
   Genes: fig|222.450.peg.2204

139. Phenylhydantoinase (PHDA)
   Phenylhydantoin + H2O → Phenylureidoacetic acid  (cytoplasm)
   Genes: fig|222.450.peg.2339

140. Hydroxyphenylacetyl-CoA thioesterase (HPACOAT)
   3,4-dihydroxyphenylacetyl-CoA + H2O → H+ + 3-4-Dihydroxyphenylacetate + Coenzyme A  (cytoplasm)
   Genes: fig|222.450.peg.184

141. Chito-oligosaccharide mono-deacetylase (DC6PDA)
   Diacetylchitobiose-6-phosphate + H2O → Acetate + N-monoacetylchitobiose 6'-phosphate  (cytoplasm)
   Genes: fig|222.450.peg.296 or fig|222.450.peg.1950

142. NADPH-dependent curcumin reductase (CURR)
   H+ + Curcumin + Nicotinamide adenine dinucleotide phosphate - reduced → Nicotinamide adenine dinucleotide phosphate + Dihydrocurcumin  (cytoplasm)
   Genes: fig|222.450.peg.4331

143. NADPH-dependent dihydrocurcumin reductase (DHCURR)
   H+ + Nicotinamide adenine dinucleotide phosphate - reduced + Dihydrocurcumin → Nicotinamide adenine dinucleotide phosphate + Tetrahydrocurcumin  (cytoplasm)
   Genes: fig|222.450.peg.4331

144. Erythrose-4-phosphate phosphatase (E4PP)
   D-Erythrose 4-phosphate + H2O → Phosphate + D-erythrose  (cytoplasm)
   Genes: fig|222.450.peg.4231

145. Ribulose-5-Phosphate Phosphatase (RU5PP)
   D-Ribulose 5-phosphate + H2O → D-Ribulose + Phosphate  (cytoplasm)
   Genes: fig|222.450.peg.4231

146. 3-sulfolactaldehyde reductase (3SLAR)
   Sulpholactaldehyde + H+ + Nicotinamide adenine dinucleotide - reduced → Nicotinamide adenine dinucleotide + 2,3-Dihydroxypropane-1-sulfonate  (cytoplasm)
   Genes: fig|222.450.peg.4957

147. L-rhamnonate dehydratase (RHMND)
   L-rhamnonate ⇌ 2-dehydro-3-deoxy-L-rhamnonate + H2O  (cytoplasm)
   Genes: fig|222.450.peg.3143

148. D-fructose 1-phosphate phosphatase (F1PP)
   D-Fructose 1-phosphate + H2O → D-Fructose + Phosphate  (cytoplasm)
   Genes: fig|222.450.peg.4231

149. 3-Hydroxypropanal Dehydrogenase (3HPADHi)
   Nicotinamide adenine dinucleotide + 3-Hydroxypropanal + H2O → 2 H+ + Nicotinamide adenine dinucleotide - reduced + 3-Hydroxypropanoate  (cytoplasm)
   Genes: fig|222.450.peg.5426

150. 3-Methylbutanoyl-CoA:(acceptor) 2,3-oxidoreductase (MBCOAi), EC 1.3.8.4, 1.3.8.7, 1.3.99.10
   Flavin adenine dinucleotide oxidized + Isovaleryl-CoA → Flavin adenine dinucleotide reduced + 3-Methylbut-2-enoyl-CoA  (cytoplasm)
   Genes: fig|222.450.peg.1595

151. 2-hydroxy-6-ketononotrienedioate hydrolase (HKNTDH), EC 3.7.1.14
   H2O + 2-hydroxy-6-ketononatrienedioate → H+ + Fumarate + 2-Oxopent-4-enoate  (cytoplasm)

152. 2-hydroxyethyldisulfide reductase (2HESR)
   2 Reduced glutathione + 2-hydroxyethyldisulfide → 2 Mercaptoethanol + Oxidized glutathione  (cytoplasm)
   Genes: fig|222.450.peg.4937

153. ?-D-ribose 1-methylphosphonate 5-triphosphate synthase (ARMEPNS)
   Methylphosphonic acid + ATP → ?-D-ribose-1-methylphosphonate-5-triphosphate + Adenine  (cytoplasm)
   Genes: fig|222.450.peg.2875

154. RPnTP hydrolase (RPNTPH)
   ?-D-ribose-1-methylphosphonate-5-triphosphate + H2O → H+ + ?-D-ribose-1-methylphosphonate 5-phosphate + Diphosphate  (cytoplasm)
   Genes: fig|222.450.peg.2879

155. Carbon-phosphorous lyase (CPL)
   ?-D-ribose-1-methylphosphonate 5-phosphate → 5-phospho-?-D-ribose 1,2-cyclic phosphate + Methane  (cytoplasm)
   Genes: fig|222.450.peg.2876

156. 3-phosphohydroxypyruvate phosphatase (HPYRP)
   H2O + 3-Phosphohydroxypyruvate → Phosphate + Hydroxypyruvate  (cytoplasm)
   Genes: fig|222.450.peg.197

157. Hydroxypyruvate reductase (NADPH) (HPYRRy), EC 1.1.1.79, 1.1.1.81
   H+ + Hydroxypyruvate + Nicotinamide adenine dinucleotide phosphate - reduced → Nicotinamide adenine dinucleotide phosphate + (R)-Glycerate  (cytoplasm)
   Genes: fig|222.450.peg.1689 or fig|222.450.peg.1334 or fig|222.450.peg.1247 or fig|222.450.peg.1231 or fig|222.450.peg.909 or fig|222.450.peg.5264 or fig|222.450.peg.5257 or fig|222.450.peg.5256 or fig|222.450.peg.4576 or fig|222.450.peg.4007 or fig|222.450.peg.3700 or fig|222.450.peg.3646

158. Hydroxypyruvate reductase (NADH) (HPYRRx), EC 1.1.1.26, 1.1.1.29, 1.1.1.81
   H+ + Hydroxypyruvate + Nicotinamide adenine dinucleotide - reduced → Nicotinamide adenine dinucleotide + (R)-Glycerate  (cytoplasm)
   Genes: fig|222.450.peg.1689 or fig|222.450.peg.1334 or fig|222.450.peg.1247 or fig|222.450.peg.1231 or fig|222.450.peg.909 or fig|222.450.peg.5264 or fig|222.450.peg.5257 or fig|222.450.peg.5256 or fig|222.450.peg.4576 or fig|222.450.peg.4007 or fig|222.450.peg.3700 or fig|222.450.peg.3646

159. 2-hydroxycyclohepta-1,4,6-triene-1-carboxyl-CoA thioesterase (2HPTCOAT)
   2-hydroxycyclohepta-1,4,6-triene-1-carboxyl-CoA + H2O → 2-hydroxycyclohepta-1,4,6-triene-1-carboxylate + Coenzyme A  (cytoplasm)
   Genes: fig|222.450.peg.323

160. 3-hydroxycinnamate hydroxylase (3HCINNMH), EC 1.14.13.127
   H+ + O2 + 3-hydroxycinnamic acid + Nicotinamide adenine dinucleotide - reduced → 2,3-dihydroxicinnamic acid + Nicotinamide adenine dinucleotide + H2O  (cytoplasm)
   Genes: fig|222.450.peg.820

161. 3-(3-hydroxy-phenyl)propionate hydroxylase (3HPPPNH), EC 1.14.13.127
   H+ + O2 + 3-(3-hydroxy-phenyl)propionate + Nicotinamide adenine dinucleotide - reduced → 3-(2,3-Dihydroxyphenyl)propanoate + Nicotinamide adenine dinucleotide + H2O  (cytoplasm)
   Genes: fig|222.450.peg.820

162. Cinnamate dioxygenase (CINNDO), EC 1.14.12.19
   H+ + O2 + Trans-Cinnamate + Nicotinamide adenine dinucleotide - reduced → Nicotinamide adenine dinucleotide + Cis-3-(3-carboxyethenyl)-3,5-cyclohexadiene-1,2-diol  (cytoplasm)
   Genes: fig|222.450.peg.745 and fig|222.450.peg.1127 and fig|222.450.peg.4641

163. 2,3-dihydroxycinnamate dehydrogenase (DHCIND), EC 1.3.1.87
   Nicotinamide adenine dinucleotide + Cis-3-(3-carboxyethenyl)-3,5-cyclohexadiene-1,2-diol → H+ + 2,3-dihydroxicinnamic acid + Nicotinamide adenine dinucleotide - reduced  (cytoplasm)
   Genes: fig|222.450.peg.2204

164. Phenylpropanoate Dioxygenase (PPPNDO), EC 1.14.12.19
   H+ + O2 + Phenylpropanoate + Nicotinamide adenine dinucleotide - reduced → Nicotinamide adenine dinucleotide + Cis-3-(3-carboxyethyl)-3,5-cyclohexadiene-1,2-diol  (cytoplasm)
   Genes: fig|222.450.peg.745 and fig|222.450.peg.1127 and fig|222.450.peg.4641

165. 2,3-dihydroxyphenylpropionate dehydrogenase (DHPPD), EC 1.3.1.87
   Nicotinamide adenine dinucleotide + Cis-3-(3-carboxyethyl)-3,5-cyclohexadiene-1,2-diol → H+ + 3-(2,3-Dihydroxyphenyl)propanoate + Nicotinamide adenine dinucleotide - reduced  (cytoplasm)
   Genes: fig|222.450.peg.2204

166. Xylulokinase (XYLK), EC 2.7.1.17
   D-Xylulose + ATP → H+ + D-Xylulose 5-phosphate + ADP  (cytoplasm)
   Genes: fig|222.450.peg.2272

167. Propane-1,2-diol:NADP+ 1-oxidoreductase (PPDOy), EC 1.1.1
   H+ + Nicotinamide adenine dinucleotide phosphate - reduced + D-Lactaldehyde → (R)-Propane-1,2-diol + Nicotinamide adenine dinucleotide phosphate  (cytoplasm)
   Genes: fig|222.450.peg.3489

168. 1,3-propanediol dehydrogenase (13PPDH2)
   H+ + 3-Hydroxypropanal + Nicotinamide adenine dinucleotide phosphate - reduced ⇌ 1,3-Propanediol + Nicotinamide adenine dinucleotide phosphate  (cytoplasm)
   Genes: fig|222.450.peg.3303 or fig|222.450.peg.3136

169. Gamma-glutamyl-gamma-aminobutyric acid hydrolase (GGGABAH), EC 3.5.1.94
   Gamma-glutamyl-gamma aminobutyric acid + H2O → L-Glutamate + 4-Aminobutanoate  (cytoplasm)

170. Gamma glutamyl putrescine synthase (GGPTRCS), EC 6.3.1.11
   ATP + L-Glutamate + Putrescine → H+ + ADP + Phosphate + Gamma-glutamyl-putrescine  (cytoplasm)
   Genes: fig|222.450.peg.1763

171. Gamma glutamyl putrescine oxidase (GGPTRCO)
   O2 + Gamma-glutamyl-putrescine + H2O → Ammonium + Hydrogen peroxide + Gamma-glutamyl-gamma-butyraldehyde  (cytoplasm)
   Genes: fig|222.450.peg.3152

172. Gamma-glutamyl-gamma aminobutyric acid dehydrogenase (GGGABADr), EC 1.2.1.-
   Nicotinamide adenine dinucleotide phosphate + H2O + Gamma-glutamyl-gamma-butyraldehyde ⇌ Gamma-glutamyl-gamma aminobutyric acid + 2 H+ + Nicotinamide adenine dinucleotide phosphate - reduced  (cytoplasm)
   Genes: fig|222.450.peg.3147 or fig|222.450.peg.1347 or fig|222.450.peg.1347 or fig|222.450.peg.1347 or fig|222.450.peg.186 or fig|222.450.peg.5426 or fig|222.450.peg.2299 or fig|222.450.peg.1764